A KEGG organism pathway
Organism: Picosynechococcus sp. PCC 73109 (Prokaryotes > Bacteria > Cyanobacteriota > Picosynechococcus)
Genes are placed on KEGG's reference pathway by orthology. The organism may not use every step.
Only part of this genome's gene assignments is listed here.

Reaction sequence 1:
(1) ADP => dADP. dADP + Thioredoxin disulfide + H2O <=> Thioredoxin + ADP (R02017, EC 1.17.4.1). Catalysed by ribonucleoside-diphosphate reductase alpha chain: AWQ23_06930; ribonucleoside-diphosphate reductase beta chain: AWQ23_02085.
(2) dADP <=> dATP. ATP + dADP <=> ADP + dATP (R01137, EC 2.7.4.6). Catalysed by nucleoside-diphosphate kinase: AWQ23_04225.
(3) New starting compound: GDP => dGDP. dGDP + Thioredoxin disulfide + H2O <=> GDP + Thioredoxin (R02019, EC 1.17.4.1). Catalysed by ribonucleoside-diphosphate reductase alpha chain: AWQ23_06930; ribonucleoside-diphosphate reductase beta chain: AWQ23_02085.
(4) dGDP <=> dGTP. ATP + dGDP <=> ADP + dGTP (R01857, EC 2.7.4.6). Catalysed by nucleoside-diphosphate kinase: AWQ23_04225.
(5) New starting compound: CDP => dCDP. dCDP + Thioredoxin disulfide + H2O <=> Thioredoxin + CDP (R02024, EC 1.17.4.1). Catalysed by ribonucleoside-diphosphate reductase alpha chain: AWQ23_06930; ribonucleoside-diphosphate reductase beta chain: AWQ23_02085.
(6) dCDP <=> dCTP. ATP + dCDP <=> ADP + dCTP (R02326, EC 2.7.4.6). Catalysed by nucleoside-diphosphate kinase: AWQ23_04225.
(7) New starting compound: UDP <=> dUDP. dUDP + Thioredoxin disulfide + H2O <=> Thioredoxin + UDP (R02018, EC 1.17.4.1). Catalysed by ribonucleoside-diphosphate reductase alpha chain: AWQ23_06930; ribonucleoside-diphosphate reductase beta chain: AWQ23_02085.
(8) dUDP <=> dUTP. ATP + dUDP <=> ADP + dUTP (R02331, EC 2.7.4.6). Catalysed by nucleoside-diphosphate kinase: AWQ23_04225.

Reaction sequence 2:
(1) UDP <=> dUDP. Reaction R02018 (AWQ23_06930, AWQ23_02085), as in step 7 of reaction sequence 1.
(2) dUDP <=> dUTP. Reaction R02331 (AWQ23_04225), as in step 8 of reaction sequence 1.
(3) dUTP => dUMP. dUTP + H2O <=> dUMP + Diphosphate (R02100, EC 3.6.1.23). Catalysed by dUTP diphosphatase: AWQ23_00945.
(4) dUMP => dTMP. 5,10-Methylenetetrahydrofolate + dUMP + NADPH + H+ <=> Tetrahydrofolate + dTMP + NADP+ (R06613, EC 2.1.1.148). Catalysed by thymidylate synthase (FAD): AWQ23_06725.
(5) dTMP => dTDP. ATP + dTMP <=> ADP + dTDP (R02094, EC 2.7.4.9). Catalysed by dTMP kinase: AWQ23_06760.
(6) dTDP <=> dTTP. ATP + dTDP <=> ADP + dTTP (R02093, EC 2.7.4.6). Catalysed by nucleoside-diphosphate kinase: AWQ23_04225.

Reaction sequence 3:
(1) IMP => Xanthosine 5'-phosphate. IMP + NAD+ + H2O <=> Xanthosine 5'-phosphate + NADH + H+ (R01130, EC 1.1.1.205). Catalysed by IMP dehydrogenase: AWQ23_01480.
(2) Xanthosine 5'-phosphate => GMP. ATP + Xanthosine 5'-phosphate + Ammonia <=> AMP + Diphosphate + GMP (R01230, EC 6.3.5.2). Catalysed by GMP synthase (glutamine-hydrolysing): guaA (AWQ23_06990). Alternatively: ATP + Xanthosine 5'-phosphate + L-Glutamine + H2O <=> AMP + Diphosphate + GMP + L-Glutamate (R01231, EC 6.3.5.2). Catalysed by GMP synthase (glutamine-hydrolysing): guaA.
(3) GMP <=> GDP. ATP + GMP <=> ADP + GDP (R00332, EC 2.7.4.8). Catalysed by guanylate kinase: AWQ23_09405.
(4) GDP <=> GTP. ATP + GDP <=> ADP + GTP (R00330, EC 2.7.4.6). Catalysed by nucleoside-diphosphate kinase: AWQ23_04225.

Reaction sequence 4:
(1) UMP <=> UDP. ATP + UMP <=> ADP + UDP (R00158, EC 2.7.4.22). Catalysed by uridylate kinase: pyrH (AWQ23_04925).
(2) UDP <=> UTP. ATP + UDP <=> ADP + UTP (R00156, EC 2.7.4.6). Catalysed by nucleoside-diphosphate kinase: AWQ23_04225.
(3) UTP => CTP. ATP + UTP + Ammonia <=> ADP + Orthophosphate + CTP (R00571, EC 6.3.4.2). Catalysed by CTP synthase: AWQ23_07285. Alternatively: ATP + UTP + L-Glutamine + H2O <=> ADP + Orthophosphate + CTP + L-Glutamate (R00573, EC 6.3.4.2). Catalysed by CTP synthase: AWQ23_07285.
(4) CTP <=> CDP. ATP + CDP <=> ADP + CTP (R00570, EC 2.7.4.6). Catalysed by nucleoside-diphosphate kinase: AWQ23_04225.

Reaction sequence 5:
(1) IMP => N6-(1,2-Dicarboxyethyl)-AMP. GTP + IMP + L-Aspartate <=> GDP + Orthophosphate + N6-(1,2-Dicarboxyethyl)-AMP (R01135, EC 6.3.4.4). Catalysed by adenylosuccinate synthase: AWQ23_04570.
(2) N6-(1,2-Dicarboxyethyl)-AMP => AMP. N6-(1,2-Dicarboxyethyl)-AMP <=> Fumarate + AMP (R01083, EC 4.3.2.2). Catalysed by adenylosuccinate lyase: AWQ23_13225.
(3) AMP <=> ADP. ATP + AMP <=> 2 ADP (R00127, EC 2.7.4.3). Catalysed by adenylate kinase: AWQ23_05375.
(4) ADP <=> ATP. ATP + NDP <=> ADP + Nucleoside triphosphate (R00331, EC 2.7.4.6). Catalysed by nucleoside-diphosphate kinase: AWQ23_04225.

Reaction sequence 6 (genes listed for only part of it):
(1) AMP => IMP. Reaction R00181.
(2) IMP => Inosine. IMP + H2O <=> Inosine + Orthophosphate (R01126, EC 3.1.3.5). Catalysed by 5'/3'-nucleotidase: AWQ23_02615, AWQ23_07370.
(3) From the substrate of step 1: AMP => Adenosine. AMP + H2O <=> Adenosine + Orthophosphate (R00183, EC 3.1.3.5). Catalysed by 5'/3'-nucleotidase: AWQ23_02615, AWQ23_07370.
(4) Adenosine => Inosine. Adenosine + H2O <=> Inosine + Ammonia (R01560, EC 3.5.4.4). Catalysed by purine-nucleoside/S-methyl-5'-thioadenosine phosphorylase / adenosine deaminase: AWQ23_04930.
(5) Inosine <=> Hypoxanthine. Inosine + Orthophosphate <=> Hypoxanthine + alpha-D-Ribose 1-phosphate (R01863, EC 2.4.2.1). Catalysed by purine-nucleoside/S-methyl-5'-thioadenosine phosphorylase / adenosine deaminase: AWQ23_04930.
(6) Hypoxanthine => Xanthine. Reaction R01768 or R01769.
(7) Xanthine => Urate. Reaction R02103 or R02107.

Reaction sequence 7 (genes listed for only part of it):
(1) GMP => Guanosine. GMP + H2O <=> Guanosine + Orthophosphate (R01227, EC 3.1.3.5). Catalysed by 5'/3'-nucleotidase: AWQ23_02615, AWQ23_07370.
(2) Guanosine <=> Guanine. Guanosine + Orthophosphate <=> Guanine + alpha-D-Ribose 1-phosphate (R02147, EC 2.4.2.1). Catalysed by purine-nucleoside/S-methyl-5'-thioadenosine phosphorylase / adenosine deaminase: AWQ23_04930.
(3) Guanine => Xanthine. Reaction R01676.
(4) Xanthine => Urate. Reaction R02103 or R02107.

Further reactions:
* Adenine <=> AMP. AMP + Diphosphate <=> Adenine + 5-Phospho-alpha-D-ribose 1-diphosphate (R00190, EC 2.4.2.7). Catalysed by adenine phosphoribosyltransferase: AWQ23_12720.
* dGMP => Deoxyguanosine. dGMP + H2O <=> Deoxyguanosine + Orthophosphate (R01968, EC 3.1.3.5). Catalysed by 5'/3'-nucleotidase: AWQ23_02615, AWQ23_07370.
* dGMP <=> dGDP. ATP + dGMP <=> ADP + dGDP (R02090, EC 2.7.4.8). Catalysed by guanylate kinase: AWQ23_09405.
* Uracil => UMP. UMP + Diphosphate <=> Uracil + 5-Phospho-alpha-D-ribose 1-diphosphate (R00966, EC 2.4.2.9). Catalysed by uracil phosphoribosyltransferase: AWQ23_08655; pyrimidine operon attenuation protein / uracil phosphoribosyltransferase: AWQ23_08670.
* UMP => Uridine. UMP + H2O <=> Uridine + Orthophosphate (R00963, EC 3.1.3.5). Catalysed by 5'/3'-nucleotidase: AWQ23_02615, AWQ23_07370.
* CMP => Cytidine. CMP + H2O <=> Cytidine + Orthophosphate (R00511, EC 3.1.3.5). Catalysed by 5'/3'-nucleotidase: AWQ23_02615, AWQ23_07370.
* CMP <=> CDP. ATP + CMP <=> ADP + CDP (R00512, EC 2.7.4.25). Catalysed by pantoate ligase / CMP/dCMP kinase: AWQ23_01865.
* dUMP => dUDP. ATP + dUMP <=> ADP + dUDP (R02098, EC 2.7.4.9). Catalysed by dTMP kinase: AWQ23_06760.
* dUMP => Deoxyuridine. dUMP + H2O <=> Deoxyuridine + Orthophosphate (R02102, EC 3.1.3.5). Catalysed by 5'/3'-nucleotidase: AWQ23_02615, AWQ23_07370.
* dCMP => Deoxycytidine. dCMP + H2O <=> Deoxycytidine + Orthophosphate (R01664, EC 3.1.3.5). Catalysed by 5'/3'-nucleotidase: AWQ23_02615, AWQ23_07370.
* dCMP <=> dCDP. ATP + dCMP <=> ADP + dCDP (R01665, EC 2.7.4.25). Catalysed by pantoate ligase / CMP/dCMP kinase: AWQ23_01865.
* dCTP => dUTP. dCTP + H2O <=> dUTP + Ammonia (R02325, EC 3.5.4.13). Catalysed by dCTP deaminase: dcd (AWQ23_06730).
* dTMP => Thymidine. dTMP + H2O <=> Thymidine + Orthophosphate (R01569, EC 3.1.3.5). Catalysed by 5'/3'-nucleotidase: AWQ23_02615, AWQ23_07370.
* dTTP => dTMP. dTTP + H2O <=> dTMP + Diphosphate (R11323, EC 3.6.1.-). Catalysed by nucleoside triphosphate pyrophosphatase: AWQ23_06700.
* Adenosine <=> Adenine. Adenosine + Orthophosphate <=> Adenine + alpha-D-Ribose 1-phosphate (R01561, EC 2.4.2.1). Catalysed by purine-nucleoside/S-methyl-5'-thioadenosine phosphorylase / adenosine deaminase: AWQ23_04930.
* Xanthosine 5'-phosphate => Xanthosine. Xanthosine 5'-phosphate + H2O <=> Xanthosine + Orthophosphate (R02719, EC 3.1.3.5). Catalysed by 5'/3'-nucleotidase: AWQ23_02615, AWQ23_07370.
* UTP => UMP. UTP + H2O <=> UMP + Diphosphate (R00662, EC 3.6.1.-). Catalysed by nucleoside triphosphate pyrophosphatase: AWQ23_06700.
* CTP => CMP. CTP + H2O <=> CMP + Diphosphate (R00515, EC 3.6.1.-). Catalysed by nucleoside triphosphate pyrophosphatase: AWQ23_06700.
* XTP => Xanthosine 5'-phosphate. XTP + H2O <=> Xanthosine 5'-phosphate + Diphosphate (R02720, EC 3.6.1.66). Catalysed by XTP/dITP diphosphohydrolase: AWQ23_03165.
* dIDP <=> dITP. ATP + dIDP <=> ADP + dITP (R03530, EC 2.7.4.6). Catalysed by nucleoside-diphosphate kinase: AWQ23_04225.
* dITP => 2'-Deoxyinosine 5'-phosphate. dITP + H2O <=> 2'-Deoxyinosine 5'-phosphate + Diphosphate (R03531, EC 3.6.1.66). Catalysed by XTP/dITP diphosphohydrolase: AWQ23_03165.
* 2'-Deoxyinosine 5'-phosphate => Deoxyinosine. 2'-Deoxyinosine 5'-phosphate + H2O <=> Deoxyinosine + Orthophosphate (R12958, EC 3.1.3.5). Catalysed by 5'/3'-nucleotidase: AWQ23_02615, AWQ23_07370.
* IDP <=> ITP. ATP + IDP <=> ADP + ITP (R00722, EC 2.7.4.6). Catalysed by nucleoside-diphosphate kinase: AWQ23_04225.
* dAMP <=> dADP. ATP + dAMP <=> ADP + dADP (R01547, EC 2.7.4.3). Catalysed by adenylate kinase: AWQ23_05375.
* dAMP => Deoxyadenosine. dAMP + H2O <=> Deoxyadenosine + Orthophosphate (R02088, EC 3.1.3.5). Catalysed by 5'/3'-nucleotidase: AWQ23_02615, AWQ23_07370.

The pathway described above: Nucleotide metabolism - Picosynechococcus sp. PCC 73109
KEGG pathway syv01232
Class: Pathway map

Modules complete in this genome:
* Adenine ribonucleotide biosynthesis, IMP => ADP,ATP (M00049)
* Guanine ribonucleotide biosynthesis, IMP => GDP,GTP (M00050)
* Pyrimidine ribonucleotide biosynthesis, UMP => UDP/UTP,CDP/CTP (M00052)
* Deoxyribonucleotide biosynthesis, ADP/GDP/CDP/UDP => dATP/dGTP/dCTP/dUTP (M00053)
* Pyrimidine deoxyribonucleotide biosynthesis, UDP => dTTP (M00938)
